C5-Branched dibasic acid metabolism in Shigella flexneri 2a str. 301
Subsystem of Path2Models BMID000000140653, a genome-scale metabolic model of Shigella flexneri 2a str. 301. It holds 5 reactions and 17 genes.
The model assigns no subsystems; reactions are grouped by the KEGG pathway of their KEGG reaction, so a group may be only a fragment of its pathway. Arrows are two-way because the pipeline did not curate directions.

reaction | equation | compartment | EC | gene rule | PMID
R03898 | H2O + citraconate(2-) <-> D-erythro-3-methylmalate(2-) | intracellular | 4.2.1.35 | leuD or leuC | -
(2R,3S)-3-methylmalate:NAD+ oxidoreductase | NADH(2-) + CO(2) + 2-oxobutanoate <-> D-erythro-3-methylmalate(2-) + NAD(+) | intracellular | 1.1.1.85, 1.1.1.n5 | leuB | -
(R)-2-Methylmalate hydro-lyase | H2O + citraconate(2-) <-> D-citramalate(2-) | intracellular | 4.2.1.35 | leuD or leuC | -
pyruvate:pyruvate acetaldehydetransferase (decarboxylating) | H(+) + 2 pyruvate <-> CO(2) + 2-acetyllactate | intracellular | 2.2.1.6, 4.1.3.18 | ilvI or ilvH or ilvB or ilvN or ilvG or ilvM or MetaCyc_GD39_218043_MONOMER or MetaCyc_GD39_218044_MONOMER or MetaCyc_GD39_221831_MONOMER or MetaCyc_GD39_221832_MONOMER or MetaCyc_GD39_221881_MONOMER or MetaCyc_GD39_221882_MONOMER | -
Itaconate:CoA ligase (ADP-forming) | CoA + itaconate(2-) + ATP <-> itaconyl-CoA(5-) + ADP + phosphate | intracellular | 6.2.1.5 | sucD or sucC | -

Genes: leuD, leuC, leuB, ilvI, ilvH, ilvB, ilvN, ilvG, ilvM, MetaCyc_GD39_218043_MONOMER, MetaCyc_GD39_218044_MONOMER, MetaCyc_GD39_221831_MONOMER, MetaCyc_GD39_221832_MONOMER, MetaCyc_GD39_221881_MONOMER, MetaCyc_GD39_221882_MONOMER, sucD, sucC